Pathway: Nucleotide metabolism - Streptomyces dengpaensis
KEGG pathway sdx01232
Organism: Streptomyces dengpaensis (Prokaryotes > Bacteria > Actinomycetota > Streptomyces)
The steps and any description are KEGG's general ones. This genome's genes are matched to them by orthology.
Class: Pathway map

## Deoxyribonucleotide biosynthesis, ADP/GDP/CDP/UDP => dATP/dGTP/dCTP/dUTP (module M00053, complete in this genome)
1) ADP => dADP. dADP + Thioredoxin disulfide + H2O <=> Thioredoxin + ADP (R02017, EC 1.17.4.1). Catalysed by ribonucleoside-diphosphate reductase alpha chain: C4B68_10260, C4B68_13390; ribonucleoside-diphosphate reductase beta chain: C4B68_13405.
2) dADP <=> dATP. ATP + dADP <=> ADP + dATP (R01137, EC 2.7.4.6). Catalysed by nucleoside-diphosphate kinase: C4B68_26690.
3) New starting compound: GDP => dGDP. dGDP + Thioredoxin disulfide + H2O <=> GDP + Thioredoxin (R02019, EC 1.17.4.1). Catalysed by ribonucleoside-diphosphate reductase alpha chain: C4B68_10260, C4B68_13390; ribonucleoside-diphosphate reductase beta chain: C4B68_13405.
4) dGDP <=> dGTP. ATP + dGDP <=> ADP + dGTP (R01857, EC 2.7.4.6). Catalysed by nucleoside-diphosphate kinase: C4B68_26690.
5) New starting compound: CDP => dCDP. dCDP + Thioredoxin disulfide + H2O <=> Thioredoxin + CDP (R02024, EC 1.17.4.1). Catalysed by ribonucleoside-diphosphate reductase alpha chain: C4B68_10260, C4B68_13390; ribonucleoside-diphosphate reductase beta chain: C4B68_13405.
6) dCDP <=> dCTP. ATP + dCDP <=> ADP + dCTP (R02326, EC 2.7.4.6). Catalysed by nucleoside-diphosphate kinase: C4B68_26690.
7) New starting compound: UDP <=> dUDP. dUDP + Thioredoxin disulfide + H2O <=> Thioredoxin + UDP (R02018, EC 1.17.4.1). Catalysed by ribonucleoside-diphosphate reductase alpha chain: C4B68_10260, C4B68_13390; ribonucleoside-diphosphate reductase beta chain: C4B68_13405.
8) dUDP <=> dUTP. ATP + dUDP <=> ADP + dUTP (R02331, EC 2.7.4.6). Catalysed by nucleoside-diphosphate kinase: C4B68_26690.

## Pyrimidine deoxyribonucleotide biosynthesis, UDP => dTTP (module M00938, complete in this genome)
1) UDP <=> dUDP. Reaction R02018 (C4B68_10260, C4B68_13390, C4B68_13405), as in step 7 of module M00053.
2) dUDP <=> dUTP. Reaction R02331 (C4B68_26690), as in step 8 of module M00053.
3) dUTP => dUMP. dUTP + H2O <=> dUMP + Diphosphate (R02100, EC 3.6.1.23). Catalysed by dUTP diphosphatase: C4B68_09925.
4) dUMP => dTMP. 5,10-Methylenetetrahydrofolate + dUMP + NADPH + H+ <=> Tetrahydrofolate + dTMP + NADP+ (R06613, EC 2.1.1.148). Catalysed by thymidylate synthase (FAD): C4B68_10615.
5) dTMP => dTDP. ATP + dTMP <=> ADP + dTDP (R02094, EC 2.7.4.9). Catalysed by dTMP kinase: C4B68_18005.
6) dTDP <=> dTTP. ATP + dTDP <=> ADP + dTTP (R02093, EC 2.7.4.6). Catalysed by nucleoside-diphosphate kinase: C4B68_26690.

## Guanine ribonucleotide biosynthesis, IMP => GDP,GTP (module M00050, complete in this genome)
1) IMP => Xanthosine 5'-phosphate. IMP + NAD+ + H2O <=> Xanthosine 5'-phosphate + NADH + H+ (R01130, EC 1.1.1.205). Catalysed by IMP dehydrogenase: C4B68_15885, C4B68_15890.
2) Xanthosine 5'-phosphate => GMP. ATP + Xanthosine 5'-phosphate + Ammonia <=> AMP + Diphosphate + GMP (R01230, EC 6.3.5.2). Catalysed by GMP synthase (glutamine-hydrolysing): C4B68_15775. Alternatively: ATP + Xanthosine 5'-phosphate + L-Glutamine + H2O <=> AMP + Diphosphate + GMP + L-Glutamate (R01231, EC 6.3.5.2). Catalysed by GMP synthase (glutamine-hydrolysing): C4B68_15775.
3) GMP <=> GDP. ATP + GMP <=> ADP + GDP (R00332, EC 2.7.4.8). Catalysed by guanylate kinase: C4B68_33510.
4) GDP <=> GTP. ATP + GDP <=> ADP + GTP (R00330, EC 2.7.4.6). Catalysed by nucleoside-diphosphate kinase: C4B68_26690.

## Pyrimidine ribonucleotide biosynthesis, UMP => UDP/UTP,CDP/CTP (module M00052, complete in this genome)
1) UMP <=> UDP. ATP + UMP <=> ADP + UDP (R00158, EC 2.7.4.22). Catalysed by uridylate kinase: C4B68_11105.
2) UDP <=> UTP. ATP + UDP <=> ADP + UTP (R00156, EC 2.7.4.6). Catalysed by nucleoside-diphosphate kinase: C4B68_26690.
3) UTP => CTP. ATP + UTP + Ammonia <=> ADP + Orthophosphate + CTP (R00571, EC 6.3.4.2). Catalysed by CTP synthase: C4B68_31610. Alternatively: ATP + UTP + L-Glutamine + H2O <=> ADP + Orthophosphate + CTP + L-Glutamate (R00573, EC 6.3.4.2). Catalysed by CTP synthase: C4B68_31610.
4) CTP <=> CDP. ATP + CDP <=> ADP + CTP (R00570, EC 2.7.4.6). Catalysed by nucleoside-diphosphate kinase: C4B68_26690.

## Adenine ribonucleotide degradation, AMP => Urate (module M00958, complete in this genome)
1) AMP => IMP. Reaction R00181. No gene is listed for this step.
2) IMP => Inosine. IMP + H2O <=> Inosine + Orthophosphate (R01126, EC 3.1.3.5). Catalysed by 5'-nucleotidase: C4B68_21720; 5'-nucleotidase: C4B68_25400.
3) From the substrate of step 1: AMP => Adenosine. AMP + H2O <=> Adenosine + Orthophosphate (R00183, EC 3.1.3.5). Catalysed by 5'-nucleotidase: C4B68_21720; 5'-nucleotidase: C4B68_25400.
4) Adenosine => Inosine. Adenosine + H2O <=> Inosine + Ammonia (R01560, EC 3.5.4.4). Catalysed by adenosine deaminase: C4B68_15000, C4B68_16360, C4B68_37295; purine-nucleoside/S-methyl-5'-thioadenosine phosphorylase / adenosine deaminase: pgeF (C4B68_29765).
5) Inosine <=> Hypoxanthine. Inosine + Orthophosphate <=> Hypoxanthine + alpha-D-Ribose 1-phosphate (R01863, EC 2.4.2.1). Catalysed by purine-nucleoside phosphorylase: C4B68_14915; purine-nucleoside/S-methyl-5'-thioadenosine phosphorylase / adenosine deaminase: pgeF.
6) Hypoxanthine => Xanthine. Hypoxanthine + NAD+ + H2O <=> Xanthine + NADH + H+ (R01768, EC 1.17.1.4). Catalysed by xanthine dehydrogenase YagR molybdenum-binding subunit: C4B68_25515, C4B68_35845, C4B68_36425; xanthine dehydrogenase YagS FAD-binding subunit: C4B68_25520, C4B68_35840, C4B68_36420; xanthine dehydrogenase YagT iron-sulfur-binding subunit: C4B68_25525, C4B68_35835, C4B68_36415.
7) Xanthine => Urate. Xanthine + NAD+ + H2O <=> Urate + NADH + H+ (R02103, EC 1.17.1.4). Catalysed by xanthine dehydrogenase YagR molybdenum-binding subunit: C4B68_25515, C4B68_35845, C4B68_36425; xanthine dehydrogenase YagS FAD-binding subunit: C4B68_25520, C4B68_35840, C4B68_36420; xanthine dehydrogenase YagT iron-sulfur-binding subunit: C4B68_25525, C4B68_35835, C4B68_36415.

## Adenine ribonucleotide biosynthesis, IMP => ADP,ATP (module M00049, complete in this genome)
1) IMP => N6-(1,2-Dicarboxyethyl)-AMP. GTP + IMP + L-Aspartate <=> GDP + Orthophosphate + N6-(1,2-Dicarboxyethyl)-AMP (R01135, EC 6.3.4.4). Catalysed by adenylosuccinate synthase: C4B68_18520.
2) N6-(1,2-Dicarboxyethyl)-AMP => AMP. N6-(1,2-Dicarboxyethyl)-AMP <=> Fumarate + AMP (R01083, EC 4.3.2.2). Catalysed by adenylosuccinate lyase: C4B68_35165.
3) AMP <=> ADP. ATP + AMP <=> 2 ADP (R00127, EC 2.7.4.3). Catalysed by adenylate kinase: C4B68_16125.
4) ADP <=> ATP. ATP + NDP <=> ADP + Nucleoside triphosphate (R00331, EC 2.7.4.6). Catalysed by nucleoside-diphosphate kinase: C4B68_26690.

## Guanine ribonucleotide degradation, GMP => Urate (module M00959, partly present)
1) GMP => Guanosine. GMP + H2O <=> Guanosine + Orthophosphate (R01227, EC 3.1.3.5). Catalysed by 5'-nucleotidase: C4B68_21720; 5'-nucleotidase: C4B68_25400.
2) Guanosine <=> Guanine. Guanosine + Orthophosphate <=> Guanine + alpha-D-Ribose 1-phosphate (R02147, EC 2.4.2.1). Catalysed by purine-nucleoside phosphorylase: C4B68_14915; purine-nucleoside/S-methyl-5'-thioadenosine phosphorylase / adenosine deaminase: pgeF.
3) Guanine => Xanthine. Reaction R01676. No gene is listed for this step.
4) Xanthine => Urate. Reaction R02103 (C4B68_25515, C4B68_35845, C4B68_36425, C4B68_25520, C4B68_35840, C4B68_36420, C4B68_25525, C4B68_35835, C4B68_36415), as in step 7 of module M00958.

## Further reactions
* Adenine <=> AMP. AMP + Diphosphate <=> Adenine + 5-Phospho-alpha-D-ribose 1-diphosphate (R00190, EC 2.4.2.7). Catalysed by adenine phosphoribosyltransferase: C4B68_33340.
* Adenine => Hypoxanthine. Adenine + H2O <=> Hypoxanthine + Ammonia (R01244, EC 3.5.4.2). Catalysed by adenine deaminase: C4B68_27070.
* Hypoxanthine => IMP. IMP + Diphosphate <=> Hypoxanthine + 5-Phospho-alpha-D-ribose 1-diphosphate (R01132, EC 2.4.2.8). Catalysed by hypoxanthine phosphoribosyltransferase: hpt (C4B68_17815).
* GMP => IMP. IMP + Ammonia + NADP+ <=> GMP + NADPH + H+ (R01134, EC 1.7.1.7). Catalysed by GMP reductase: C4B68_33560.
* dGTP => Deoxyguanosine. dGTP + H2O <=> Deoxyguanosine + Triphosphate (R01856, EC 3.1.5.1). Catalysed by dGTPase: C4B68_27460.
* dGMP => Deoxyguanosine. dGMP + H2O <=> Deoxyguanosine + Orthophosphate (R01968, EC 3.1.3.5). Catalysed by 5'-nucleotidase: C4B68_21720; 5'-nucleotidase: C4B68_25400.
* Deoxyguanosine <=> Guanine. Deoxyguanosine + Orthophosphate <=> Guanine + 2-Deoxy-D-ribose 1-phosphate (R01969, EC 2.4.2.1). Catalysed by purine-nucleoside phosphorylase: C4B68_14915.
* Guanine => GMP. GMP + Diphosphate <=> Guanine + 5-Phospho-alpha-D-ribose 1-diphosphate (R01229, EC 2.4.2.8). Catalysed by hypoxanthine phosphoribosyltransferase: hpt.
* dGMP <=> dGDP. ATP + dGMP <=> ADP + dGDP (R02090, EC 2.7.4.8). Catalysed by guanylate kinase: C4B68_33510.
* Cytosine => Uracil. Cytosine + H2O <=> Uracil + Ammonia (R00974, EC 3.5.4.1). Catalysed by cytosine/creatinine deaminase: C4B68_16410; cytosine/creatinine deaminase: C4B68_17130.
* Uracil => UMP. UMP + Diphosphate <=> Uracil + 5-Phospho-alpha-D-ribose 1-diphosphate (R00966, EC 2.4.2.9). Catalysed by uracil phosphoribosyltransferase: C4B68_20905; pyrimidine operon attenuation protein / uracil phosphoribosyltransferase: C4B68_33465.
* UMP => Uridine. UMP + H2O <=> Uridine + Orthophosphate (R00963, EC 3.1.3.5). Catalysed by 5'-nucleotidase: C4B68_21720; 5'-nucleotidase: C4B68_25400.
* Uridine => UMP. ATP + Uridine <=> ADP + UMP (R00964, EC 2.7.1.48). Catalysed by uridine kinase: C4B68_14960.
* Uridine => UMP. GTP + Uridine <=> GDP + UMP (R00968, EC 2.7.1.48). Catalysed by uridine kinase: C4B68_14960.
* CMP => Cytidine. CMP + H2O <=> Cytidine + Orthophosphate (R00511, EC 3.1.3.5). Catalysed by 5'-nucleotidase: C4B68_21720; 5'-nucleotidase: C4B68_25400.
* Cytidine => CMP. ATP + Cytidine <=> ADP + CMP (R00513, EC 2.7.1.48). Catalysed by uridine kinase: C4B68_14960.
* CMP <=> CDP. ATP + CMP <=> ADP + CDP (R00512, EC 2.7.4.25). Catalysed by CMP/dCMP kinase: C4B68_31705.
* Cytidine => CMP. GTP + Cytidine <=> GDP + CMP (R00517, EC 2.7.1.48). Catalysed by uridine kinase: C4B68_14960.
* Cytidine => Uridine. Cytidine + H2O <=> Uridine + Ammonia (R01878, EC 3.5.4.5). Catalysed by cytidine deaminase: C4B68_15035, C4B68_23420.
* dUMP => dUDP. ATP + dUMP <=> ADP + dUDP (R02098, EC 2.7.4.9). Catalysed by dTMP kinase: C4B68_18005.
* dUMP => Deoxyuridine. dUMP + H2O <=> Deoxyuridine + Orthophosphate (R02102, EC 3.1.3.5). Catalysed by 5'-nucleotidase: C4B68_21720; 5'-nucleotidase: C4B68_25400.
* Deoxyuridine => dUMP. ATP + Deoxyuridine <=> ADP + dUMP (R02099, EC 2.7.1.21). Catalysed by thymidine kinase: C4B68_10005, C4B68_10025.
* dCMP => Deoxycytidine. dCMP + H2O <=> Deoxycytidine + Orthophosphate (R01664, EC 3.1.3.5). Catalysed by 5'-nucleotidase: C4B68_21720; 5'-nucleotidase: C4B68_25400.
* dCMP <=> dCDP. ATP + dCMP <=> ADP + dCDP (R01665, EC 2.7.4.25). Catalysed by CMP/dCMP kinase: C4B68_31705.
* Deoxycytidine => Deoxyuridine. Deoxycytidine + H2O <=> Deoxyuridine + Ammonia (R02485, EC 3.5.4.5). Catalysed by cytidine deaminase: C4B68_15035, C4B68_23420.
* dCTP => dUTP. dCTP + H2O <=> dUTP + Ammonia (R02325, EC 3.5.4.13). Catalysed by dCTP deaminase: C4B68_18815.
* dTMP => Thymidine. dTMP + H2O <=> Thymidine + Orthophosphate (R01569, EC 3.1.3.5). Catalysed by 5'-nucleotidase: C4B68_21720; 5'-nucleotidase: C4B68_25400.
* Thymidine => dTMP. ATP + Thymidine <=> ADP + dTMP (R01567, EC 2.7.1.21). Catalysed by thymidine kinase: C4B68_10005, C4B68_10025.
* Thymidine <=> Thymine. Thymidine + Orthophosphate <=> Thymine + 2-Deoxy-D-ribose 1-phosphate (R01570, EC 2.4.2.4). Catalysed by thymidine phosphorylase: C4B68_15030.
* dTTP => dTMP. dTTP + H2O <=> dTMP + Diphosphate (R11323, EC 3.6.1.-). Catalysed by nucleoside triphosphate pyrophosphatase: C4B68_14875.
* Adenosine <=> AMP. ATP + Adenosine <=> ADP + AMP (R00185, EC 2.7.1.20). Catalysed by adenosine kinase: C4B68_29395.
* Adenosine <=> Adenine. Adenosine + Orthophosphate <=> Adenine + alpha-D-Ribose 1-phosphate (R01561, EC 2.4.2.1). Catalysed by purine-nucleoside phosphorylase: C4B68_14915; purine-nucleoside/S-methyl-5'-thioadenosine phosphorylase / adenosine deaminase: pgeF.
* Xanthine => Xanthosine 5'-phosphate. Xanthosine 5'-phosphate + Diphosphate <=> Xanthine + 5-Phospho-alpha-D-ribose 1-diphosphate (R02142, EC 2.4.2.8). Catalysed by hypoxanthine phosphoribosyltransferase: hpt.
* Xanthosine 5'-phosphate => Xanthosine. Xanthosine 5'-phosphate + H2O <=> Xanthosine + Orthophosphate (R02719, EC 3.1.3.5). Catalysed by 5'-nucleotidase: C4B68_21720; 5'-nucleotidase: C4B68_25400.
* Xanthosine <=> Xanthine. Xanthosine + Orthophosphate <=> Xanthine + alpha-D-Ribose 1-phosphate (R02297, EC 2.4.2.1). Catalysed by purine-nucleoside phosphorylase: C4B68_14915.
* UTP => UMP. UTP + H2O <=> UMP + Diphosphate (R00662, EC 3.6.1.-). Catalysed by nucleoside triphosphate pyrophosphatase: C4B68_14875.
* CTP => CMP. CTP + H2O <=> CMP + Diphosphate (R00515, EC 3.6.1.-). Catalysed by nucleoside triphosphate pyrophosphatase: C4B68_14875.
* XTP => Xanthosine 5'-phosphate. XTP + H2O <=> Xanthosine 5'-phosphate + Diphosphate (R02720, EC 3.6.1.66). Catalysed by XTP/dITP diphosphohydrolase: rdgB (C4B68_25165), C4B68_28640.
* dIDP <=> dITP. ATP + dIDP <=> ADP + dITP (R03530, EC 2.7.4.6). Catalysed by nucleoside-diphosphate kinase: C4B68_26690.
* dITP => 2'-Deoxyinosine 5'-phosphate. dITP + H2O <=> 2'-Deoxyinosine 5'-phosphate + Diphosphate (R03531, EC 3.6.1.66). Catalysed by XTP/dITP diphosphohydrolase: rdgB, C4B68_28640.
* 2'-Deoxyinosine 5'-phosphate => Deoxyinosine. 2'-Deoxyinosine 5'-phosphate + H2O <=> Deoxyinosine + Orthophosphate (R12958, EC 3.1.3.5). Catalysed by 5'-nucleotidase: C4B68_21720; 5'-nucleotidase: C4B68_25400.
* Deoxyinosine <=> Hypoxanthine. Deoxyinosine + Orthophosphate <=> Hypoxanthine + 2-Deoxy-D-ribose 1-phosphate (R02748, EC 2.4.2.1). Catalysed by purine-nucleoside phosphorylase: C4B68_14915.
* IDP <=> ITP. ATP + IDP <=> ADP + ITP (R00722, EC 2.7.4.6). Catalysed by nucleoside-diphosphate kinase: C4B68_26690.
* dAMP <=> dADP. ATP + dAMP <=> ADP + dADP (R01547, EC 2.7.4.3). Catalysed by adenylate kinase: C4B68_16125.
* dAMP => Deoxyadenosine. dAMP + H2O <=> Deoxyadenosine + Orthophosphate (R02088, EC 3.1.3.5). Catalysed by 5'-nucleotidase: C4B68_21720; 5'-nucleotidase: C4B68_25400.
* Deoxyadenosine => Deoxyinosine. Deoxyadenosine + H2O <=> Deoxyinosine + Ammonia (R02556, EC 3.5.4.4). Catalysed by adenosine deaminase: C4B68_15000, C4B68_16360, C4B68_37295.
* Deoxyadenosine <=> Adenine. Deoxyadenosine + Orthophosphate <=> Adenine + 2-Deoxy-D-ribose 1-phosphate (R02557, EC 2.4.2.1). Catalysed by purine-nucleoside phosphorylase: C4B68_14915.

## Modules complete in this genome
* Adenine ribonucleotide biosynthesis, IMP => ADP,ATP (M00049)
* Guanine ribonucleotide biosynthesis, IMP => GDP,GTP (M00050)
* Pyrimidine ribonucleotide biosynthesis, UMP => UDP/UTP,CDP/CTP (M00052)
* Deoxyribonucleotide biosynthesis, ADP/GDP/CDP/UDP => dATP/dGTP/dCTP/dUTP (M00053)
* Pyrimidine deoxyribonucleotide biosynthesis, UDP => dTTP (M00938)
* Adenine ribonucleotide degradation, AMP => Urate (M00958)
